Pentose phosphate pathway in an organism or community that the file does not name
Subsystem of Pantoea_YR343_pacbio.gbk_genome_proteins_newids (pranjan77/syncom_tests), a genome-scale metabolic model of an organism or community that the file does not name. It holds 7 reactions and 10 genes.
The model file names no subsystems; reactions are grouped by the subsystem or pathway that their identifiers have in BiGG, VMH, KEGG or MetaCyc, so a group may be only a fragment of its pathway.

1. 2-dehydro-3-deoxy-phosphogluconate aldolase, EC 4.1.2.14, 4.1.2.55
   2-Dehydro-3-deoxy-D-gluconate 6-phosphate => Glyceraldehyde 3-phosphate + Pyruvate  (cytosol)
   Genes: Pantoea_YR343_pacbio_PROKKA_02263

2. Transaldolase, EC 2.2.1.2
   Glyceraldehyde 3-phosphate + Sedoheptulose 7-phosphate <=> D-Erythrose 4-phosphate + D-Fructose 6-phosphate  (cytosol)
   Genes: Pantoea_YR343_pacbio_PROKKA_01628 or Pantoea_YR343_pacbio_PROKKA_03815

3. Transketolase, EC 2.2.1.1
   D-Erythrose 4-phosphate + D-Xylulose 5-phosphate <=> D-Fructose 6-phosphate + Glyceraldehyde 3-phosphate  (cytosol)
   Genes: Pantoea_YR343_pacbio_PROKKA_01276 or Pantoea_YR343_pacbio_PROKKA_02870 or (Pantoea_YR343_pacbio_PROKKA_02870 and Pantoea_YR343_pacbio_PROKKA_02871)

4. Transketolase, EC 2.2.1.1
   Alpha-D-Ribose 5-phosphate + D-Xylulose 5-phosphate <=> Glyceraldehyde 3-phosphate + Sedoheptulose 7-phosphate  (cytosol)
   Genes: Pantoea_YR343_pacbio_PROKKA_01276 or Pantoea_YR343_pacbio_PROKKA_02870 or (Pantoea_YR343_pacbio_PROKKA_02870 and Pantoea_YR343_pacbio_PROKKA_02871)

5. Glucose 6 phosphate isomerase, EC 5.1.3.15, 5.3.1.9
   D-Glucose 6-phosphate <=> Beta D glucose 6 phosphate  (cytosol)

6. Ribose-5-phosphate isomerase, EC 5.3.1.6
   Alpha-D-Ribose 5-phosphate <=> D-Ribulose 5-phosphate  (cytosol)
   Genes: Pantoea_YR343_pacbio_PROKKA_01287 or Pantoea_YR343_pacbio_PROKKA_02579 or Pantoea_YR343_pacbio_PROKKA_02631

7. Ribulose 5-phosphate 3-epimerase, EC 5.1.3.1
   D-Ribulose 5-phosphate <=> D-Xylulose 5-phosphate  (cytosol)
   Genes: Pantoea_YR343_pacbio_PROKKA_00782